One subsystem of Gut microbiome atlas model msp_0601c, a genome-scale metabolic model of Anaerofustis stercorihominis (metagenomic species pangenome msp_0601c): 11 reactions.
The model file names no subsystems; reactions are grouped by the subsystem or pathway that their identifiers have in BiGG, VMH, KEGG or MetaCyc, so a group may be only a fragment of its pathway.

1. 5'-deoxy-5-fluorocytidine aminohydrolase, EC 3.5.4.5
   NH3 + Doxifluridine => H2O + H+ + 5'-Deoxy-5-fluorocytidine  (cytosol)

2. 5-fluorouridine:phosphate alpha-D-ribosyltransferase, EC 2.4.2.3
   Ribose 1-phosphate + 5-FU <=> Phosphate + H+ + 5-Fluorouridine  (cytosol)

3. ATP:5-fluorouridine 5'-phosphotransferase, EC 2.7.1.48
   ATP + 5-Fluorouridine <=> ADP + 5-Fluorouridine monophosphate  (cytosol)

4. 5-fluorouridine monophosphate:diphosphate, EC 2.4.2.10
   PRPP + 5-FU => PPi + 5-Fluorouridine monophosphate  (cytosol)

5. ATP:5-fluorodeoxyuridine 5'-phosphotransferase, EC 2.7.1.21
   ATP + Floxuridine => ADP + 5-Fluorodeoxyuridine monophosphate  (cytosol)

6. 6-thioinosine 5'-monophosphate:diphosphate, EC 2.4.2.8
   PRPP + Mercaptopurine <=> PPi + 6-Thioinosine 5'-monophosphate  (cytosol)

7. 6-thioinosine 5'-monophosphate:NAD+ oxidoreductase, EC 1.1.1.205
   H2O + NAD + 6-Thioinosine 5'-monophosphate <=> NADH + H+ + 6-Thioxanthine 5'-monophosphate  (cytosol)

8. 6-methylthiopurine 5'-monophosphate ribonucleotide:diphosphate, EC 2.4.2.8
   PRPP + 6-Methylmercaptopurine => PPi + 6-Methylthioinosine-5'-monophosphate  (cytosol)

9. 6-thioguanosine monophosphate:diphosphate, EC 2.4.2.8
   PRPP + Thioguanine <=> PPi + 6-Thioguanosine monophosphate  (cytosol)

10. 6-thioxanthine 5'-monophosphate:L-glutamine amido-ligase, EC 6.3.5.2
   PPi + AMP + L-Glutamate + H+ + 6-Thioguanosine monophosphate => H2O + ATP + L-Glutamine + 6-Thioxanthine 5'-monophosphate  (cytosol)

11. SN38 glucuronide glucuronosohydrolase, EC 3.2.1.31
   H2O + SN-38G => Glucuronate + SN-38  (cytosol)

Subsystem: Drug metabolism - other enzymes